Microbial metabolism in diverse environments - Mycobacteroides stephanolepidis (part 2 of 2)
KEGG pathway mste01120
Organism: Mycobacteroides stephanolepidis (Prokaryotes > Bacteria > Actinomycetota > Mycobacteroides)
Projected from a reference pathway through KEGG orthologs, so not all of it need apply to this organism.

## Further reactions
* S-(Hydroxymethyl)glutathione <=> S-Formylglutathione. S-(Hydroxymethyl)glutathione + NAD+ <=> S-Formylglutathione + NADH + H+ (R06983, EC 1.1.1.284). Catalysed by S-(hydroxymethyl)glutathione dehydrogenase / alcohol dehydrogenase: MSTE_04732.
* Methylamine <=> N-Methyl-L-glutamate. Methylamine + L-Glutamate <=> Ammonia + N-Methyl-L-glutamate (R01586, EC 2.1.1.21). Catalysed by methylamine---glutamate N-methyltransferase subunit C: MSTE_04897.
* D-Gluconic acid <=> 6-Phospho-D-gluconate. ATP + D-Gluconic acid <=> ADP + 6-Phospho-D-gluconate (R01737, EC 2.7.1.12). Catalysed by gluconokinase: MSTE_03770.
* L-Aspartate 4-semialdehyde <=> (2S,4S)-4-Hydroxy-2,3,4,5-tetrahydrodipicolinate. L-Aspartate 4-semialdehyde + Pyruvate <=> (2S,4S)-4-Hydroxy-2,3,4,5-tetrahydrodipicolinate + H2O (R10147, EC 4.3.3.7). Catalysed by 4-hydroxy-tetrahydrodipicolinate synthase: MSTE_01021, dapA (MSTE_03064).
* L-2,4-Diaminobutanoate <=> 1,3-Diaminopropane. L-2,4-Diaminobutanoate <=> 1,3-Diaminopropane + CO2 (R07650, EC 4.1.1.86). Catalysed by L-2,4-diaminobutyrate decarboxylase: MSTE_01685.
* Ectoine <=> 5-Hydroxyectoine. Ectoine + 2-Oxoglutarate + Oxygen <=> 5-Hydroxyectoine + Succinate + CO2 (R08050, EC 1.14.11.55). Catalysed by ectoine hydroxylase: MSTE_02193.
* Pimeloyl-CoA <=> 6-Carboxyhex-2-enoyl-CoA. Pimeloyl-CoA + NAD+ <=> 6-Carboxyhex-2-enoyl-CoA + NADH + H+ (R05311, EC 1.3.1.62). Catalysed by pimeloyl-CoA dehydrogenase small subunit: MSTE_02440.
* 3-Hydroxypimeloyl-CoA <=> 3-Oxopimeloyl-CoA. 3-Hydroxypimeloyl-CoA + NAD+ <=> 3-Oxopimeloyl-CoA + NADH + H+ (R05305, EC 1.1.1.35). Catalysed by 3-hydroxyacyl-CoA dehydrogenase / enoyl-CoA hydratase / 3-hydroxybutyryl-CoA epimerase: MSTE_00783.
* 3-Oxopimeloyl-CoA <=> Glutaryl-CoA. 3-Oxopimeloyl-CoA + CoA <=> Glutaryl-CoA + Acetyl-CoA (R05586, EC 2.3.1.16). Catalysed by acetyl-CoA acyltransferase: MSTE_00558, MSTE_00571, MSTE_00339, MSTE_00944, MSTE_01785, MSTE_03485, MSTE_03523.
* Urate <=> 5-Hydroxyisourate. Urate + Oxygen + H2O <=> 5-Hydroxyisourate + Hydrogen peroxide (R02106, EC 1.7.3.3). Catalysed by urate oxidase: MSTE_02898.
* 5-Hydroxyisourate <=> 5-Hydroxy-2-oxo-4-ureido-2,5-dihydro-1H-imidazole-5-carboxylate. 5-Hydroxyisourate + H2O <=> 5-Hydroxy-2-oxo-4-ureido-2,5-dihydro-1H-imidazole-5-carboxylate (R06601, EC 3.5.2.17). Catalysed by 5-hydroxyisourate hydrolase: MSTE_02899.
* 5-Hydroxy-2-oxo-4-ureido-2,5-dihydro-1H-imidazole-5-carboxylate <=> (S)-Allantoin. 5-Hydroxy-2-oxo-4-ureido-2,5-dihydro-1H-imidazole-5-carboxylate <=> (S)-Allantoin + CO2 (R06604, EC 4.1.1.97). Catalysed by 2-oxo-4-hydroxy-4-carboxy-5-ureidoimidazoline decarboxylase: MSTE_00464, MSTE_02900.
* (S)-Allantoin <=> Allantoate. (S)-Allantoin + H2O <=> Allantoate (R02425, EC 3.5.2.5). Catalysed by allantoinase: MSTE_02904.
* Allantoate <=> (S)-Ureidoglycolate + Urea. Allantoate + H2O <=> (S)-Ureidoglycolate + Urea (R02422, EC 3.5.3.4). Catalysed by allantoicase: alc (MSTE_02909).
* Urea <=> HCO3- + Ammonia. Urea + 2 H2O <=> HCO3- + 2 Ammonia (R13420, EC 3.5.1.5). Catalysed by urease subunit alpha: ureC (MSTE_02360); urease subunit beta: ureB (MSTE_02359); urease subunit gamma: ureA (MSTE_02358).
* Ammonia <=> L-Glutamine. ATP + L-Glutamate + Ammonia <=> ADP + Orthophosphate + L-Glutamine (R00253, EC 6.3.1.2). Catalysed by glutamine synthetase: MSTE_01859, MSTE_01870, glnN (MSTE_02316).
* (S)-Allantoin <=> (R)(-)-Allantoin (R03925, EC 5.1.99.3). Catalysed by allantoin racemase: MSTE_02903.
* 1,3,7-Trimethyluric acid <=> 3,6,8-Trimethylallantoin. 1,3,7-Trimethyluric acid + Oxygen + 2 H2O <=> 3,6,8-Trimethylallantoin + CO2 + Hydrogen peroxide (R07981, EC 1.7.3.3). Catalysed by urate oxidase: MSTE_02898.
* Acrylic acid <=> Acrylamide. Acrylic acid + Ammonia <=> Acrylamide + H2O (R05551, EC 3.5.1.4). Catalysed by amidase: MSTE_00681, amiB2 (MSTE_01372), MSTE_01674, MSTE_02121.
* 3'-Phosphoadenylyl sulfate <=> Adenylyl sulfate. 3'-Phosphoadenylyl sulfate + H2O <=> Adenylyl sulfate + Orthophosphate (R00508, EC 3.1.3.7). Catalysed by 3'(2'), 5'-bisphosphate nucleotidase: MSTE_02043; bifunctional oligoribonuclease and PAP phosphatase NrnA: MSTE_03104.
* O-Succinyl-L-homoserine + Hydrogen sulfide <=> L-Homocysteine + Succinate (R01288, EC 2.5.1.48, 2.5.1.-). Catalysed by cystathionine gamma-synthase: MSTE_01165; O-succinylhomoserine sulfhydrylase: metZ (MSTE_04422).
* Hydrogen sulfide <=> Polysulfide. n Hydrogen sulfide + n Quinone <=> Polysulfide + n Hydroquinone (R10152, EC 1.8.5.4). Catalysed by sulfide:quinone oxidoreductase: MSTE_04884.
* Methanethiol <=> Dimethyl sulfide. S-Adenosyl-L-methionine + Methanethiol <=> S-Adenosyl-L-homocysteine + Dimethyl sulfide (R11546, EC 2.1.1.334). Catalysed by methanethiol S-methyltransferase: MSTE_00408.
* Thiosulfate <=> Sulfite. Thiosulfate + Cyanide ion <=> Sulfite + Thiocyanate (R01931, EC 2.8.1.1). Catalysed by thiosulfate/3-mercaptopyruvate sulfurtransferase: MSTE_00070, MSTE_00699, MSTE_03784.
* D-Glucose 1-phosphate <=> UDP-glucose. UTP + D-Glucose 1-phosphate <=> Diphosphate + UDP-glucose (R00289, EC 2.7.7.9). Catalysed by UTP--glucose-1-phosphate uridylyltransferase: MSTE_01058.
* UDP-glucose <=> UDP-glucuronate. UDP-glucose + H2O + 2 NAD+ <=> UDP-glucuronate + 2 NADH + 2 H+ (R00286, EC 1.1.1.22). Catalysed by UDPglucose 6-dehydrogenase: MSTE_04482.
* O-Phospho-L-serine <=> L-Serine. O-Phospho-L-serine + H2O <=> L-Serine + Orthophosphate (R00582, EC 3.1.3.3). Catalysed by phosphoserine phosphatase: MSTE_03368.
* Ethanol <=> Acetaldehyde. Ethanol + NADP+ <=> Acetaldehyde + NADPH + H+ (R00746, EC 1.1.1.2). Catalysed by alcohol dehydrogenase (NADP+): adhC2 (MSTE_01502), MSTE_03378.
* Ethanol <=> Acetaldehyde. Ethanol + NAD+ <=> Acetaldehyde + NADH + H+ (R00754, EC 1.1.1.1). Catalysed by S-(hydroxymethyl)glutathione dehydrogenase / alcohol dehydrogenase: MSTE_04732.
* D-Fructose 1-phosphate <=> Glycerone phosphate. D-Fructose 1-phosphate <=> Glycerone phosphate + D-Glyceraldehyde (R02568, EC 4.1.2.13). Catalysed by fructose-bisphosphate aldolase, class II: MSTE_04437.
* beta-D-Glucose <=> beta-D-Glucose 6-phosphate. Polyphosphate + beta-D-Glucose <=> Polyphosphate + beta-D-Glucose 6-phosphate (R02187, EC 2.7.1.63). Catalysed by polyphosphate glucokinase: MSTE_02972.
* alpha-D-Glucose <=> alpha-D-Glucose 6-phosphate. Polyphosphate + alpha-D-Glucose <=> Polyphosphate + alpha-D-Glucose 6-phosphate (R02189, EC 2.7.1.63). Catalysed by polyphosphate glucokinase: MSTE_02972.
* D-Glucose 1-phosphate <=> alpha-D-Glucose 6-phosphate (R00959, EC 5.4.2.2). Catalysed by phosphoglucomutase: MSTE_03518.
* Butanal <=> Butanoyl-CoA. Butanal + CoA + NAD+ <=> Butanoyl-CoA + NADH + H+ (R01172, EC 1.2.1.10). Catalysed by acetaldehyde dehydrogenase: MSTE_00584.
* Cholesterol <=> Cholest-4-en-3-one. Cholesterol + Oxygen <=> Cholest-4-en-3-one + Hydrogen peroxide (R01459, EC 1.1.3.6). Catalysed by cholesterol oxidase: MSTE_01200, MSTE_03868.
* Cholest-4-en-3-one <=> Delta4-Dafachronic acid. Cholest-4-en-3-one + 6 Reduced ferredoxin + 6 H+ + 3 Oxygen <=> Delta4-Dafachronic acid + 6 Oxidized ferredoxin + 4 H2O (R11357, EC 1.14.15.29). Catalysed by cholest-4-en-3-one 26-monooxygenase: MSTE_00101, MSTE_00570, MSTE_00572, MSTE_01177.
* Delta4-Dafachronic acid <=> (25S)-3-Oxocholest-4-en-26-oyl-CoA. ATP + Delta4-Dafachronic acid + CoA <=> AMP + Diphosphate + (25S)-3-Oxocholest-4-en-26-oyl-CoA (R10770, EC 6.2.1.42). Catalysed by 3-oxocholest-4-en-26-oate---CoA ligase: MSTE_04338.
* (25S)-3-Oxocholest-4-en-26-oyl-CoA <=> 3-Oxocholest-4,24-dien-26-oyl-CoA. (25S)-3-Oxocholest-4-en-26-oyl-CoA + Acceptor <=> 3-Oxocholest-4,24-dien-26-oyl-CoA + Reduced acceptor (R13463, EC 1.3.99.-). Catalysed by 3-oxocholest-4-en-26-oyl-CoA dehydrogenase alpha subunit: MSTE_04333; 3-oxocholest-4-en-26-oyl-CoA dehydrogenase beta subunit: MSTE_04334.
* (25R)-3-Oxocholest-4-en-26-oate <=> (25R)-3-Oxocholest-4-en-26-oyl-CoA. (25R)-3-Oxocholest-4-en-26-oate + ATP + CoA <=> (25R)-3-Oxocholest-4-en-26-oyl-CoA + AMP + Diphosphate (R13461, EC 6.2.1.42). Catalysed by 3-oxocholest-4-en-26-oate---CoA ligase: MSTE_04338.
* Pyridoxine <=> Pyridoxal. Pyridoxine + NADP+ <=> Pyridoxal + NADPH + H+ (R01708, EC 1.1.1.65). Catalysed by pyridoxine 4-dehydrogenase: MSTE_01551.
* Pyridoxamine <=> Pyridoxal. Pyridoxamine + H2O + Oxygen <=> Pyridoxal + Ammonia + Hydrogen peroxide (R01710, EC 1.4.3.5). Catalysed by pyridoxamine 5'-phosphate oxidase: pdxH (MSTE_00839), MSTE_03973.
* Pyridoxine <=> Pyridoxal. Pyridoxine + Oxygen <=> Pyridoxal + Hydrogen peroxide (R01711, EC 1.4.3.5). Catalysed by pyridoxamine 5'-phosphate oxidase: pdxH, MSTE_03973.
* L-Homoserine <=> O-Phospho-L-homoserine. ATP + L-Homoserine <=> ADP + O-Phospho-L-homoserine (R01771, EC 2.7.1.39). Catalysed by homoserine kinase: thrB (MSTE_01409).
* O-Phospho-L-homoserine <=> L-Threonine. O-Phospho-L-homoserine + H2O <=> L-Threonine + Orthophosphate (R01466, EC 4.2.3.1). Catalysed by threonine synthase: MSTE_01408.
* L-Homoserine <=> L-Aspartate 4-semialdehyde. L-Homoserine + NAD+ <=> L-Aspartate 4-semialdehyde + NADH + H+ (R01773, EC 1.1.1.3). Catalysed by homoserine dehydrogenase: MSTE_01407.
* L-Homoserine <=> L-Aspartate 4-semialdehyde. L-Homoserine + NADP+ <=> L-Aspartate 4-semialdehyde + NADPH + H+ (R01775, EC 1.1.1.3). Catalysed by homoserine dehydrogenase: MSTE_01407.
* L-Homoserine <=> O-Succinyl-L-homoserine. Succinyl-CoA + L-Homoserine <=> CoA + O-Succinyl-L-homoserine (R01777, EC 2.3.1.46). Catalysed by homoserine O-acetyltransferase/O-succinyltransferase: metX (MSTE_03837).
* Androstenedione <=> Androsta-1,4-diene-3,17-dione. Androstenedione + Acceptor <=> Androsta-1,4-diene-3,17-dione + Reduced acceptor (R09884, EC 1.3.99.4). Catalysed by 3-oxosteroid 1-dehydrogenase: MSTE_00581.
* Androsta-1,4-diene-3,17-dione <=> 9alpha-Hydroxyandrosta-1,4-diene-3,17-dione. Androsta-1,4-diene-3,17-dione + 2 Reduced ferredoxin + 2 H+ + Oxygen <=> 9alpha-Hydroxyandrosta-1,4-diene-3,17-dione + 2 Oxidized ferredoxin + H2O (R09860, EC 1.14.15.30). Catalysed by 3-ketosteroid 9alpha-monooxygenase subunit A: MSTE_00075, MSTE_03759, MSTE_04349; 3-ketosteroid 9alpha-monooxygenase subunit B: MSTE_00540, MSTE_04090, MSTE_04547.
* 3-Hydroxy-9,10-secoandrosta-1,3,5(10)-triene-9,17-dione <=> 3,4-Dihydroxy-9,10-secoandrosta-1,3,5(10)-triene-9,17-dione. 3-Hydroxy-9,10-secoandrosta-1,3,5(10)-triene-9,17-dione + Reduced FMN + Oxygen <=> 3,4-Dihydroxy-9,10-secoandrosta-1,3,5(10)-triene-9,17-dione + FMN + H2O (R09819, EC 1.14.14.12). Catalysed by 3-hydroxy-9,10-secoandrosta-1,3,5(10)-triene-9,17-dione monooxygenase: MSTE_00273, MSTE_00541.
* 3,4-Dihydroxy-9,10-secoandrosta-1,3,5(10)-triene-9,17-dione <=> 3-Hydroxy-5,9,17-trioxo-4,5:9,10-disecoandrosta-1(10),2-dien-4-oate. 3,4-Dihydroxy-9,10-secoandrosta-1,3,5(10)-triene-9,17-dione + Oxygen <=> 3-Hydroxy-5,9,17-trioxo-4,5:9,10-disecoandrosta-1(10),2-dien-4-oate (R04597, EC 1.13.11.25). Catalysed by 3,4-dihydroxy-9,10-secoandrosta-1,3,5(10)-triene-9,17-dione 4,5-dioxygenase: hsaC (MSTE_00542).
* 3-[(3aS,4S,7aS)-7a-Methyl-1,5-dioxo-octahydro-1H-inden-4-yl]propanoate <=> 3-[(3aS,4S,7aS)-7a-Methyl-1,5-dioxo-octahydro-1H-inden-4-yl]propanoyl-CoA. ATP + 3-[(3aS,4S,7aS)-7a-Methyl-1,5-dioxo-octahydro-1H-inden-4-yl]propanoate + CoA <=> AMP + Diphosphate + 3-[(3aS,4S,7aS)-7a-Methyl-1,5-dioxo-octahydro-1H-inden-4-yl]propanoyl-CoA (R10769, EC 6.2.1.41). Catalysed by HIP---CoA ligase: MSTE_00554.
* 3-[(3aS,4S,7aS)-7a-Methyl-1,5-dioxo-octahydro-1H-inden-4-yl]propanoyl-CoA <=> 3-[(3aS,4S,5R,7aS)-5-Hydroxy-7a-methyl-1-oxooctahydro-1H-inden-4-yl]propanoyl-CoA (R13475, EC 1.1.-.-). Catalysed by hydroxylacyl dehydrogenase: MSTE_00556.
* N-Succinyl-LL-2,6-diaminoheptanedioate <=> LL-2,6-Diaminoheptanedioate. N-Succinyl-LL-2,6-diaminoheptanedioate + H2O <=> Succinate + LL-2,6-Diaminoheptanedioate (R02734, EC 3.5.1.18). Catalysed by succinyl-diaminopimelate desuccinylase: MSTE_01303.
* LL-2,6-Diaminoheptanedioate <=> meso-2,6-Diaminoheptanedioate (R02735, EC 5.1.1.7). Catalysed by diaminopimelate epimerase: dapF (MSTE_03010).
* meso-2,6-Diaminoheptanedioate <=> L-Lysine. meso-2,6-Diaminoheptanedioate <=> L-Lysine + CO2 (R00451, EC 4.1.1.20). Catalysed by diaminopimelate decarboxylase: lysA_1 (MSTE_01110), lysA_2 (MSTE_01406).
* L-Fuculose 1-phosphate <=> (S)-Lactaldehyde + Glycerone phosphate. L-Fuculose 1-phosphate <=> Glycerone phosphate + (S)-Lactaldehyde (R02262, EC 4.1.2.17). Catalysed by L-fuculose-phosphate aldolase: MSTE_01022.
* 2-Carboxy-2,5-dihydro-5-oxofuran-2-acetate <=> 2-Oxo-2,3-dihydrofuran-5-acetate. 2-Carboxy-2,5-dihydro-5-oxofuran-2-acetate <=> 2-Oxo-2,3-dihydrofuran-5-acetate + CO2 (R03470, EC 4.1.1.44). Catalysed by 4-carboxymuconolactone decarboxylase: MSTE_01187.
* D-Allose 6-phosphate <=> D-Allulose 6-phosphate (R09030, EC 5.3.1.6). Catalysed by ribose 5-phosphate isomerase B: MSTE_01574.
* 3-Hydroxy-3-(4-methylpent-3-en-1-yl)glutaryl-CoA <=> 7-Methyl-3-oxo-6-octenoyl-CoA. 3-Hydroxy-3-(4-methylpent-3-en-1-yl)glutaryl-CoA <=> 7-Methyl-3-oxo-6-octenoyl-CoA + Acetate (R08090, EC 4.1.3.4). Catalysed by hydroxymethylglutaryl-CoA lyase: MSTE_04814.
* 7-Methyl-3-oxo-6-octenoyl-CoA <=> 5-Methylhex-4-enoyl-CoA + Acetyl-CoA. 7-Methyl-3-oxo-6-octenoyl-CoA + CoA <=> 5-Methylhex-4-enoyl-CoA + Acetyl-CoA (R08091, EC 2.3.1.16). Catalysed by acetyl-CoA acyltransferase: MSTE_00558, MSTE_00571, MSTE_00339, MSTE_00944, MSTE_01785, MSTE_03485, MSTE_03523.
* (2E)-5-Methylhexa-2,4-dienoyl-CoA <=> 3-Hydroxy-5-methylhex-4-enoyl-CoA. (2E)-5-Methylhexa-2,4-dienoyl-CoA + H2O <=> 3-Hydroxy-5-methylhex-4-enoyl-CoA (R08093, EC 4.2.1.17). Catalysed by enoyl-CoA hydratase: MSTE_01153, MSTE_02678, MSTE_03362; 3-hydroxyacyl-CoA dehydrogenase / enoyl-CoA hydratase / 3-hydroxybutyryl-CoA epimerase: MSTE_00783.
* 3-Hydroxy-5-methylhex-4-enoyl-CoA <=> 5-Methyl-3-oxo-4-hexenoyl-CoA. 3-Hydroxy-5-methylhex-4-enoyl-CoA + NAD+ <=> 5-Methyl-3-oxo-4-hexenoyl-CoA + NADH + H+ (R08094, EC 1.1.1.35). Catalysed by 3-hydroxyacyl-CoA dehydrogenase / enoyl-CoA hydratase / 3-hydroxybutyryl-CoA epimerase: MSTE_00783.
* 5-Methyl-3-oxo-4-hexenoyl-CoA <=> 3-Methylcrotonyl-CoA. 5-Methyl-3-oxo-4-hexenoyl-CoA + CoA <=> 3-Methylcrotonyl-CoA + Acetyl-CoA (R08095, EC 2.3.1.16). Catalysed by acetyl-CoA acyltransferase: MSTE_00558, MSTE_00571, MSTE_00339, MSTE_00944, MSTE_01785, MSTE_03485, MSTE_03523.
* O-Phospho-L-serine <=> 3-Phosphonooxypyruvate. O-Phospho-L-serine + 2-Oxoglutarate <=> 3-Phosphonooxypyruvate + L-Glutamate (R04173, EC 2.6.1.52). Catalysed by phosphoserine aminotransferase: serC (MSTE_00834).
* 2,3,4,5-Tetrahydrodipicolinate <=> (2S,4S)-4-Hydroxy-2,3,4,5-tetrahydrodipicolinate. 2,3,4,5-Tetrahydrodipicolinate + NAD+ + H2O <=> (2S,4S)-4-Hydroxy-2,3,4,5-tetrahydrodipicolinate + NADH + H+ (R04198, EC 1.17.1.8). Catalysed by 4-hydroxy-tetrahydrodipicolinate reductase: MSTE_00684, dapB (MSTE_03076).
* 2,3,4,5-Tetrahydrodipicolinate <=> (2S,4S)-4-Hydroxy-2,3,4,5-tetrahydrodipicolinate. 2,3,4,5-Tetrahydrodipicolinate + NADP+ + H2O <=> (2S,4S)-4-Hydroxy-2,3,4,5-tetrahydrodipicolinate + NADPH + H+ (R04199, EC 1.17.1.8). Catalysed by 4-hydroxy-tetrahydrodipicolinate reductase: MSTE_00684, dapB.
* Protoanemonin <=> cis-Acetylacrylate. Protoanemonin + H2O <=> cis-Acetylacrylate (R05510, EC 3.1.1.45). Catalysed by carboxymethylenebutenolidase: MSTE_03767.
* 2,3,4,5-Tetrahydrodipicolinate <=> N-Succinyl-2-L-amino-6-oxoheptanedioate. Succinyl-CoA + 2,3,4,5-Tetrahydrodipicolinate + H2O <=> CoA + N-Succinyl-2-L-amino-6-oxoheptanedioate (R04365, EC 2.3.1.117). Catalysed by 2,3,4,5-tetrahydropyridine-2,6-dicarboxylate N-succinyltransferase: dapD (MSTE_01302).
* N-Succinyl-LL-2,6-diaminoheptanedioate <=> N-Succinyl-2-L-amino-6-oxoheptanedioate. N-Succinyl-LL-2,6-diaminoheptanedioate + 2-Oxoglutarate <=> N-Succinyl-2-L-amino-6-oxoheptanedioate + L-Glutamate (R04475, EC 2.6.1.17). Catalysed by acetylornithine/N-succinyldiaminopimelate aminotransferase: argD (MSTE_02274); N-succinyldiaminopimelate aminotransferase: MSTE_00779.
* cis-4-Carboxymethylenebut-2-en-4-olide <=> 2-Maleylacetate. cis-4-Carboxymethylenebut-2-en-4-olide + H2O <=> 2-Maleylacetate (R03893, EC 3.1.1.45). Catalysed by carboxymethylenebutenolidase: MSTE_03767.
* Parathion <=> Paraoxon. Parathion + [Reduced NADPH---hemoprotein reductase] + Oxygen <=> Paraoxon + [Oxidized NADPH---hemoprotein reductase] + Sulfur + H2O (R05259, EC 1.14.14.1). Catalysed by cytochrome P450 / NADPH-cytochrome P450 reductase: MSTE_04573.
* 1,2-Dichloroethane <=> 2-Chloroethanol. 1,2-Dichloroethane + H2O <=> 2-Chloroethanol + Hydrochloric acid (R05284, EC 3.8.1.5). Catalysed by haloalkane dehalogenase: dhaA (MSTE_02831).
* Chloroacetaldehyde <=> Chloroacetic acid. Chloroacetaldehyde + NAD+ + H2O <=> Chloroacetic acid + NADH + H+ (R05286, EC 1.2.1.3). Catalysed by aldehyde dehydrogenase (NAD+): MSTE_01184, MSTE_04657, MSTE_04777.
* Chloroacetic acid <=> Glycolate. Chloroacetic acid + H2O <=> Glycolate + Hydrochloric acid (R05287, EC 3.8.1.2). Catalysed by 2-haloacid dehalogenase: MSTE_02818.
* trans-1,3-Dichloropropene <=> trans-3-Chloro-2-propene-1-ol. trans-1,3-Dichloropropene + H2O <=> trans-3-Chloro-2-propene-1-ol + Hydrochloric acid (R05367, EC 3.8.1.5). Catalysed by haloalkane dehalogenase: dhaA.
* trans-3-Chloro-2-propene-1-ol <=> trans-3-Chloroallyl aldehyde. trans-3-Chloro-2-propene-1-ol + NAD+ <=> trans-3-Chloroallyl aldehyde + NADH + H+ (R05233, EC 1.1.1.1). Catalysed by S-(hydroxymethyl)glutathione dehydrogenase / alcohol dehydrogenase: MSTE_04732.
* trans-3-Chloroallyl aldehyde <=> trans-3-Chloroacrylic acid. trans-3-Chloroallyl aldehyde + H2O <=> trans-3-Chloroacrylic acid + 2 H+ (R05237, EC 1.2.1.3). Catalysed by aldehyde dehydrogenase (NAD+): MSTE_01184, MSTE_04657, MSTE_04777.
* cis-1,3-Dichloropropene <=> cis-3-Chloro-2-propene-1-ol. cis-1,3-Dichloropropene + H2O <=> cis-3-Chloro-2-propene-1-ol + Hydrochloric acid (R05368, EC 3.8.1.5). Catalysed by haloalkane dehalogenase: dhaA.
* cis-3-Chloro-2-propene-1-ol <=> cis-3-Chloroallyl aldehyde. cis-3-Chloro-2-propene-1-ol + NAD+ <=> cis-3-Chloroallyl aldehyde + NADH + H+ (R05234, EC 1.1.1.1). Catalysed by S-(hydroxymethyl)glutathione dehydrogenase / alcohol dehydrogenase: MSTE_04732.
* cis-3-Chloroallyl aldehyde <=> cis-3-Chloroacrylic acid. cis-3-Chloroallyl aldehyde + H2O <=> cis-3-Chloroacrylic acid + 2 H+ (R05238, EC 1.2.1.3). Catalysed by aldehyde dehydrogenase (NAD+): MSTE_01184, MSTE_04657, MSTE_04777.
* 1,3,4,6-Tetrachloro-1,4-cyclohexadiene <=> 2,4,5-Trichloro-2,5-cyclohexadiene-1-ol. 1,3,4,6-Tetrachloro-1,4-cyclohexadiene + H2O <=> 2,4,5-Trichloro-2,5-cyclohexadiene-1-ol + Hydrochloric acid (R05369, EC 3.8.1.5). Catalysed by haloalkane dehalogenase: dhaA.
* 2,4,5-Trichloro-2,5-cyclohexadiene-1-ol <=> 2,5-Dichloro-2,5-cyclohexadiene-1,4-diol. 2,4,5-Trichloro-2,5-cyclohexadiene-1-ol + H2O <=> 2,5-Dichloro-2,5-cyclohexadiene-1,4-diol + Hydrochloric acid (R05370, EC 3.8.1.5). Catalysed by haloalkane dehalogenase: dhaA.
* Benzoylacetyl-CoA <=> Benzoyl-CoA. Benzoylacetyl-CoA + CoA <=> Benzoyl-CoA + Acetyl-CoA (R05506, EC 2.3.1.16). Catalysed by acetyl-CoA acyltransferase: MSTE_00558, MSTE_00571, MSTE_00339, MSTE_00944, MSTE_01785, MSTE_03485, MSTE_03523.
* 3-(3-Hydroxyphenyl)propanoic acid <=> 3-(2,3-Dihydroxyphenyl)propanoate. 3-(3-Hydroxyphenyl)propanoic acid + Oxygen + NADH + H+ <=> 3-(2,3-Dihydroxyphenyl)propanoate + H2O + NAD+ (R06786, EC 1.14.13.127). Catalysed by 3-(3-hydroxy-phenyl)propionate hydroxylase: MSTE_03924.
* Phenylpropanoate <=> cis-3-(Carboxy-ethyl)-3,5-cyclo-hexadiene-1,2-diol. Phenylpropanoate + Oxygen + NADH + H+ <=> cis-3-(Carboxy-ethyl)-3,5-cyclo-hexadiene-1,2-diol + NAD+ (R06782, EC 1.14.12.19). Catalysed by 3-phenylpropionate/trans-cinnamate dioxygenase ferredoxin reductase component: MSTE_04055.
* cis-2-Chloro-4-carboxymethylenebut-2-en-1,4-olide <=> 2-Chloromaleylacetate. cis-2-Chloro-4-carboxymethylenebut-2-en-1,4-olide + H2O <=> 2-Chloromaleylacetate (R05511, EC 3.1.1.45). Catalysed by carboxymethylenebutenolidase: MSTE_03767.
* trans-4-Carboxymethylenebut-2-en-4-olide <=> 2-Maleylacetate. trans-4-Carboxymethylenebut-2-en-4-olide + H2O <=> 2-Maleylacetate (R06838, EC 3.1.1.45). Catalysed by carboxymethylenebutenolidase: MSTE_03767.
* Urea-1-carboxylate <=> CO2. Urea-1-carboxylate + H2O <=> 2 CO2 + 2 Ammonia (R00005, EC 3.5.1.54). Catalysed by allophanate hydrolase: MSTE_01559.
* Biuret <=> Urea-1-carboxylate. Biuret + H2O <=> Urea-1-carboxylate + Ammonia (R05563, EC 3.5.1.84). Catalysed by biuret amidohydrolase: MSTE_03446.
* (R)-Limonene <=> Limonene-1,2-epoxide. (R)-Limonene + NADH + Oxygen + H+ <=> Limonene-1,2-epoxide + NAD+ + H2O (R06398, EC 1.14.13.107). Catalysed by limonene 1,2-monooxygenase: MSTE_00475.
* Limonene-1,2-epoxide <=> Limonene-1,2-diol. Limonene-1,2-epoxide + H2O <=> Limonene-1,2-diol (R05784, EC 3.3.2.8). Catalysed by limonene-1,2-epoxide hydrolase: MSTE_03030, MSTE_03031, MSTE_03032, MSTE_03033, MSTE_03215.
* 2,5-Dichloro-carboxymethylenebut-2-en-4-olide <=> 2,5-Dichloro-4-oxohex-2-enedioate. 2,5-Dichloro-carboxymethylenebut-2-en-4-olide + H2O <=> 2,5-Dichloro-4-oxohex-2-enedioate (R06835, EC 3.1.1.45). Catalysed by carboxymethylenebutenolidase: MSTE_03767.
* 1-Hydroxymethylnaphthalene <=> 1-Naphthaldehyde. 1-Hydroxymethylnaphthalene + NAD+ <=> 1-Naphthaldehyde + NADH + H+ (R06917, EC 1.1.1.1). Catalysed by S-(hydroxymethyl)glutathione dehydrogenase / alcohol dehydrogenase: MSTE_04732.
* (2-Naphthyl)methanol <=> 2-Naphthaldehyde. (2-Naphthyl)methanol + NAD+ <=> 2-Naphthaldehyde + NADH + H+ (R06927, EC 1.1.1.1). Catalysed by S-(hydroxymethyl)glutathione dehydrogenase / alcohol dehydrogenase: MSTE_04732.
* 2-Phenylacetamide <=> Phenylacetic acid. 2-Phenylacetamide + H2O <=> Phenylacetic acid + Ammonia (R02540, EC 3.5.1.4). Catalysed by amidase: MSTE_00681, amiB2, MSTE_01674, MSTE_02121.
* beta-1,2,3,4,5,6-Hexachlorocyclohexane <=> beta-2,3,4,5,6-Pentachlorocyclohexanol. beta-1,2,3,4,5,6-Hexachlorocyclohexane + H2O <=> beta-2,3,4,5,6-Pentachlorocyclohexanol + Hydrochloric acid (R07669, EC 3.8.1.5). Catalysed by haloalkane dehalogenase: dhaA.
* beta-2,3,4,5,6-Pentachlorocyclohexanol <=> beta-2,3,5,6-Tetrachloro-1,4-cyclohexanediol. beta-2,3,4,5,6-Pentachlorocyclohexanol + H2O <=> beta-2,3,5,6-Tetrachloro-1,4-cyclohexanediol + Hydrochloric acid (R07670, EC 3.8.1.5). Catalysed by haloalkane dehalogenase: dhaA.
* Thiobenzamide <=> Thiobenzamide S-oxide. Thiobenzamide + Oxygen + NADPH + H+ <=> Thiobenzamide S-oxide + NADP+ + H2O (R07836, EC 1.14.13.-). Catalysed by monooxygenase: MSTE_00102, MSTE_00921.
* Thiobenzamide S-oxide <=> Thiobenzamide S,S-dioxide. Thiobenzamide S-oxide + NADPH + H+ + Oxygen <=> Thiobenzamide S,S-dioxide + NADP+ + H2O (R07837, EC 1.14.13.-). Catalysed by monooxygenase: MSTE_00102, MSTE_00921.
* Benzamide <=> Benzoate. Benzamide + H2O <=> Benzoate + Ammonia (R05590, EC 3.5.1.4). Catalysed by amidase: MSTE_00681, amiB2, MSTE_01674, MSTE_02121.
* Links (R)-(+)-Citronellal and Citronellate. (R)-(+)-Citronellal + NAD+ + H2O <=> Citronellate + NADH + H+ (R08087, EC 1.2.1.-). Catalysed by citronellol/citronellal dehydrogenase: MSTE_04118.
* Citronellyl-CoA <=> Geranoyl-CoA. Citronellyl-CoA + Acceptor <=> Geranoyl-CoA + Reduced acceptor (R08089, EC 1.3.99.-). Catalysed by citronellyl-CoA dehydrogenase: MSTE_01776.
* Links (S)-(-)-Citronellal and Citronellate. (S)-(-)-Citronellal + NAD+ + H2O <=> Citronellate + NADH + H+ (R08096, EC 1.2.1.-). Catalysed by citronellol/citronellal dehydrogenase: MSTE_04118.
* 5-Fluoromuconolactone <=> 2-Maleylacetate. 5-Fluoromuconolactone + H2O <=> 2-Maleylacetate + Hydrofluoric acid (R08120, EC 3.1.1.45). Catalysed by carboxymethylenebutenolidase: MSTE_03767.
* 4-Fluoromuconolactone <=> 2-Maleylacetate. 4-Fluoromuconolactone + H2O <=> 2-Maleylacetate + Hydrofluoric acid (R08121, EC 3.1.1.45). Catalysed by carboxymethylenebutenolidase: MSTE_03767.
* 2,3,5-Trichlorodienelactone <=> 2,3,5-Trichloromaleylacetate. 2,3,5-Trichlorodienelactone + H2O <=> 2,3,5-Trichloromaleylacetate (R09136, EC 3.1.1.45). Catalysed by carboxymethylenebutenolidase: MSTE_03767.
* 3-Chloro-2-methyldienelactone <=> 3-Chloro-2-methylmaleylacetate. 3-Chloro-2-methyldienelactone + H2O <=> 3-Chloro-2-methylmaleylacetate (R09220, EC 3.1.1.45). Catalysed by carboxymethylenebutenolidase: MSTE_03767.
* 2-Chloro-5-methyl-cis-dienelactone <=> 2-Chloro-5-methylmaleylacetate. 2-Chloro-5-methyl-cis-dienelactone + H2O <=> 2-Chloro-5-methylmaleylacetate (R09222, EC 3.1.1.45). Catalysed by carboxymethylenebutenolidase: MSTE_03767.
* (S)-Limonene <=> (4S)-Limonene-1,2-epoxide. (S)-Limonene + NADH + H+ + Oxygen <=> (4S)-Limonene-1,2-epoxide + NAD+ + H2O (R09385, EC 1.14.13.107). Catalysed by limonene 1,2-monooxygenase: MSTE_00475.
* (4S)-Limonene-1,2-epoxide <=> (1R,2R,4S)-Limonene-1,2-diol. (4S)-Limonene-1,2-epoxide + H2O <=> (1R,2R,4S)-Limonene-1,2-diol (R09387, EC 3.3.2.8). Catalysed by limonene-1,2-epoxide hydrolase: MSTE_03030, MSTE_03031, MSTE_03032, MSTE_03033, MSTE_03215.
* (S)-Limonene <=> (4S)-Limonene-1,2-epoxide. (S)-Limonene + NADPH + Oxygen + H+ <=> (4S)-Limonene-1,2-epoxide + NADP+ + H2O (R09389, EC 1.14.13.107). Catalysed by limonene 1,2-monooxygenase: MSTE_00475.
* (R)-Limonene <=> Limonene-1,2-epoxide. (R)-Limonene + NADPH + Oxygen + H+ <=> Limonene-1,2-epoxide + NADP+ + H2O (R09393, EC 1.14.13.107). Catalysed by limonene 1,2-monooxygenase: MSTE_00475.
* (R)-Lactate <=> Methylglyoxal. (R)-Lactate <=> Methylglyoxal + H2O (R09796, EC 4.2.1.130). Catalysed by D-lactate dehydratase / protein deglycase: MSTE_01869.
* 5alpha-Androstane-3,17-dione <=> Androstenedione. 5alpha-Androstane-3,17-dione + Acceptor <=> Androstenedione + Reduced acceptor (R01834, EC 1.3.99.5). Catalysed by 3-oxo-5alpha-steroid 4-dehydrogenase: MSTE_00582.
* 5-Androstene-3,17-dione <=> Androstenedione (R09955, EC 5.3.3.1). Catalysed by steroid Delta-isomerase: MSTE_01173, MSTE_04345.
* Links beta-Citronellol and (R)-(+)-Citronellal. beta-Citronellol + NAD+ <=> (R)-(+)-Citronellal + NADH + H+ (R10125, EC 1.1.1.-). Catalysed by citronellol/citronellal dehydrogenase: MSTE_04118.
* Links (-)-Citronellol and (S)-(-)-Citronellal. (-)-Citronellol + NAD+ <=> (S)-(-)-Citronellal + NADH + H+ (R10126, EC 1.1.1.-). Catalysed by citronellol/citronellal dehydrogenase: MSTE_04118.
* Methanesulfonic acid <=> Sulfite. Methanesulfonic acid + Reduced FMN + Oxygen <=> FMN + Sulfite + H2O + Formaldehyde (R10206, EC 1.14.14.34, 1.14.14.5). Catalysed by alkanesulfonate monooxygenase: MSTE_02159.
* 2-Aminoethylphosphonate <=> Phosphonoacetaldehyde. 2-Aminoethylphosphonate + Oxygen + H2O <=> Phosphonoacetaldehyde + Ammonia + Hydrogen peroxide (R13389, EC 1.5.3.27). Catalysed by 2-(methylaminoethyl)phosphonate oxidase: MSTE_01482.
* 3,24-Dioxocholest-4-en-26-oyl-CoA <=> 3-Oxochol-4-en-24-oyl-CoA. 3,24-Dioxocholest-4-en-26-oyl-CoA + CoA <=> 3-Oxochol-4-en-24-oyl-CoA + Propanoyl-CoA (R13467, EC 2.3.1.16). Catalysed by acetyl-CoA acyltransferase: MSTE_00558, MSTE_00571, MSTE_00339, MSTE_00944, MSTE_01785, MSTE_03485, MSTE_03523.
* 3-Oxochol-4-en-24-oyl-CoA <=> 3-Oxochol-4,22-dien-24-oyl-CoA. 3-Oxochol-4-en-24-oyl-CoA + Acceptor <=> 3-Oxochol-4,22-dien-24-oyl-CoA + Reduced acceptor (R13468, EC 1.3.99.-). Catalysed by 3-oxochol-4-en-24-oyl-CoA dehydrogenase: MSTE_00537.
* (22S)-Hydroxy-3-oxochol-4-en-24-oyl-CoA <=> 3,22-Dioxochol-4-en-24-oyl-CoA. (22S)-Hydroxy-3-oxochol-4-en-24-oyl-CoA + NAD+ <=> 3,22-Dioxochol-4-en-24-oyl-CoA + NADH + H+ (R13470, EC 1.1.1.-). Catalysed by (22S)-hydroxy-3-oxochol-4-en-24-oyl-CoA dehydrogenase: MSTE_04331.
* 3,22-Dioxochol-4-en-24-oyl-CoA <=> 3-Oxopregnene-20-carboxyl-CoA. 3,22-Dioxochol-4-en-24-oyl-CoA + CoA <=> 3-Oxopregnene-20-carboxyl-CoA + Acetyl-CoA (R13471, EC 2.3.1.16). Catalysed by acetyl-CoA acyltransferase: MSTE_00558, MSTE_00571, MSTE_00339, MSTE_00944, MSTE_01785, MSTE_03485, MSTE_03523.
* 3-Oxo-4,17-pregnadiene-20-carboxyl-CoA <=> 17-Hydroxy-3-oxo-4-pregnene-20-carboxyl-CoA. 3-Oxo-4,17-pregnadiene-20-carboxyl-CoA + H2O <=> 17-Hydroxy-3-oxo-4-pregnene-20-carboxyl-CoA (R13473, EC 4.2.1.-). Catalysed by 3-oxo-4,17-pregnadiene-20-carboxyl-CoA hydratase alpha subunit: MSTE_00575; 3-oxo-4,17-pregnadiene-20-carboxyl-CoA hydratase beta subunit: MSTE_00576.
* 17-Hydroxy-3-oxo-4-pregnene-20-carboxyl-CoA <=> Androstenedione. 17-Hydroxy-3-oxo-4-pregnene-20-carboxyl-CoA <=> Androstenedione + Propanoyl-CoA (R13474, EC 4.1.3.-). Catalysed by 17-hydroxy-3-oxo-4-pregnene-20-carboxyl-CoA lyase: MSTE_00577.
* (2E)-3-[(3aS,4S,5R,7aS)-5-Hydroxy-7a-methyl-1-oxooctahydro-1H-inden-4-yl]prop-2-enoyl-CoA <=> 3-[(3aS,4S,5R,7aS)-5-Hydroxy-7a-methyl-1-oxooctahydro-1H-inden-4-yl]-3-hydroxypropanoyl-CoA. (2E)-3-[(3aS,4S,5R,7aS)-5-Hydroxy-7a-methyl-1-oxooctahydro-1H-inden-4-yl]prop-2-enoyl-CoA + H2O <=> 3-[(3aS,4S,5R,7aS)-5-Hydroxy-7a-methyl-1-oxooctahydro-1H-inden-4-yl]-3-hydroxypropanoyl-CoA (R13477, EC 4.2.1.-). Catalysed by enoyl-CoA hydratase: MSTE_04774.
* 3-[(3aS,4S,5R,7aS)-5-Hydroxy-7a-methyl-1-oxooctahydro-1H-inden-4-yl]-3-oxopropanoyl-CoA <=> (3aS,4S,5R,7aS)-5-Hydroxy-7a-methyl-1-oxooctahydro-1H-indene-4-carboxyl-CoA + Acetyl-CoA. 3-[(3aS,4S,5R,7aS)-5-Hydroxy-7a-methyl-1-oxooctahydro-1H-inden-4-yl]-3-oxopropanoyl-CoA + CoA <=> (3aS,4S,5R,7aS)-5-Hydroxy-7a-methyl-1-oxooctahydro-1H-indene-4-carboxyl-CoA + Acetyl-CoA (R13479, EC 2.3.1.16). Catalysed by acetyl-CoA acyltransferase: MSTE_00558, MSTE_00571, MSTE_00339, MSTE_00944, MSTE_01785, MSTE_03485, MSTE_03523.
* (3aS,4S,5R,7aS)-5-Hydroxy-7a-methyl-1-oxooctahydro-1H-indene-4-carboxyl-CoA <=> (7aS)-7a-Methyl-1,5-dioxo-2,3,5,6,7,7a-hexahydro-1H-indene-4-carboxyl-CoA (R13480). Catalysed by hydroxylacyl dehydrogenase: MSTE_00556; acyl-CoA dehydrogenase: MSTE_00562.
* (3R)-2-(2-carboxyethyl)-3-methyl-6-oxocyclohex-1-ene-1-carboxyl-CoA <=> 9-Carboxy-6-methyl-3,7-dioxononanoyl-CoA. (3R)-2-(2-carboxyethyl)-3-methyl-6-oxocyclohex-1-ene-1-carboxyl-CoA + H2O <=> 9-Carboxy-6-methyl-3,7-dioxononanoyl-CoA (R13482, EC 4.1.-.-). Catalysed by COCHEA-CoA hydrolase alpha subunit: MSTE_00564; COCHEA-CoA hydrolase beta subunit: MSTE_00563.
* 9-Carboxy-6-methyl-3,7-dioxononanoyl-CoA <=> 7-Carboxy-4-methyl-5-oxoheptanoyl-CoA. 9-Carboxy-6-methyl-3,7-dioxononanoyl-CoA + CoA <=> 7-Carboxy-4-methyl-5-oxoheptanoyl-CoA + Acetyl-CoA (R13483, EC 2.3.1.16). Catalysed by acetyl-CoA acyltransferase: MSTE_00558, MSTE_00571, MSTE_00339, MSTE_00944, MSTE_01785, MSTE_03485, MSTE_03523.
* Guanidine <=> Carboxyguanidine. ATP + Guanidine + HCO3- <=> ADP + Orthophosphate + Carboxyguanidine (R13626, EC 6.3.4.26). Catalysed by urea/guanidine carboxylase: MSTE_04270.
* Carboxyguanidine <=> Urea-1-carboxylate. Carboxyguanidine + H2O <=> Urea-1-carboxylate + Ammonia (R13628, EC 3.5.1.140). Catalysed by carboxyguanidine deiminase: MSTE_04268; carboxyguanidine deiminase: MSTE_04269.

## Other genes on the map
* MSTE_00777: putative fatty-acid-CoA racemase Far [K01796; EC 5.1.99.4]
* MSTE_03478: CoA transferase [K01796; EC 5.1.99.4]
* MSTE_01033: putative alkanesulfonate monooxygenase [K17228; EC 1.14.14.35]
* MSTE_00573: putative acyl-CoA dehydrogenase FadE [K22821; EC 1.3.99.-]
* MSTE_00574: putative acyl-CoA dehydrogenase [K22822; EC 1.3.99.-]
* MSTE_00580: putative dehydrogenase/dehydratase [K28218; EC 4.2.1.-]
* MSTE_00551: putative acyl-CoA dehydrogenase FadE [K28221; EC 1.3.99.-]
* MSTE_00555: putative acyl-CoA dehydrogenase FadE [K28222; EC 1.3.99.-]
* MSTE_00567: putative short-chain dehydrogenase/reductase [K28225; EC 1.1.-.-]
* MSTE_00565: putative enoyl-CoA hydratase EchA [K28227; EC 4.1.-.-]
* MSTE_00553: putative acyl-CoA dehydrogenase FadE [K28230; EC 1.3.99.-]
* MSTE_00552: putative acyl-CoA dehydrogenase FadE [K28231; EC 1.3.99.-]

## Modules complete in this genome
* Ectoine biosynthesis, aspartate => ectoine (M00033)
* Pentose phosphate pathway (Pentose phosphate cycle) (M00004)
* Pentose phosphate pathway, oxidative phase, glucose-6P => ribulose-5P (M00006)
* Pentose phosphate pathway, non-oxidative phase, fructose-6P => ribose-5P (M00007)
* Assimilatory sulfate reduction, sulfate => H2S (M00176)
* Phosphate acetyltransferase-acetate kinase pathway, acetyl-CoA => acetate (M00579)
* Methylcitrate cycle (M00982)
